Drug metabolism in Clostridium perfringens CPE str F4969
Subsystem of AGORA2 Clostridium perfringens CPE str F4969, a genome-scale metabolic model of Clostridium perfringens CPE str F4969, version 2.01. It holds 176 reactions and 5 genes.

1. 1-hydroxy S-ibuprofen beta-glucuronidase (1HIBUP_S_GLCAASE)
   1-hydroxy S-ibuprofen-glucuronide + H2O -> 1-hydroxy S-ibuprofen + D-glucuronate + H+  (cytosol)
   Genes: 451756.6.1151_56.peg

2. 1-OH-midazolam-glucuronide beta-glucuronidase (1HMDGLUC_GLCAASE)
   1-OH-midazolam-glucuronide + H2O -> 1-OH-midazolam + D-glucuronate  (cytosol)
   Genes: 451756.6.1151_56.peg

3. 2-hydroxy-atorvastatin-acyl-glucuronide beta-glucuronidase (2HATVACIDGLUC_GLCAASE)
   2-hydroxy-atorvastatin-acyl-glucuronide + H2O -> 2-hydroxy-atorvastatin-acid / ortho-hydroxy-atorvastatin acid + D-glucuronate + H+  (cytosol)
   Genes: 451756.6.1151_56.peg

4. 2-hydroxy-atorvastatin-lactone-glucuronide beta-glucuronidase (2HATVLACGLUC_GLCAASE)
   2-hydroxy-atorvastatin-lactone-glucuronide + H2O -> 2-hydroxy-atorvastatin-lactone / ortho-hydroxy-atorvastatin lactone + D-glucuronate  (cytosol)
   Genes: 451756.6.1151_56.peg

5. 2-hydroxy-S-ibuprofen beta-glucuronidase (2HIBUP_S_GLCAASE)
   2-hydroxy S-ibuprofen-glucuronide + H2O -> 2-hydroxy-S-ibuprofen + D-glucuronate + H+  (cytosol)
   Genes: 451756.6.1151_56.peg

6. 2-Hydroxy Carbamazepine Glucuronide beta-glucuronidase (2OH_CBZ_GLC_GLCAASE)
   2-Hydroxy Carbamazepine Glucuronide + H2O -> 2-Hydroxycarbamazepine + D-glucuronate  (cytosol)
   Genes: 451756.6.1151_56.peg

7. 2-Hydroxymetronidazole Glucuronide beta-glucuronidase (2OH_MTZ_GLC_GLCAASE)
   2-Hydroxymetronidazole Glucuronide + H2O -> 2-Hydroxymetronidazole + D-glucuronate  (cytosol)
   Genes: 451756.6.1151_56.peg

8. 3-hydroxy S-ibuprofen beta-glucuronidase (3HIBUP_S_GLCAASE)
   3-hydroxy S-ibuprofen-glucuronide + H2O -> 3-hydroxy S-ibuprofen + D-glucuronate + H+  (cytosol)
   Genes: 451756.6.1151_56.peg

9. 3-Hydroxy Carbamazepine Glucuronide beta-glucuronidase (3OH_CBZ_GLC_GLCAASE)
   3-Hydroxy Carbamazepine Glucuronide + H2O -> 3-Hydroxycarbamazepine + D-glucuronate  (cytosol)
   Genes: 451756.6.1151_56.peg

10. 3-Hydroxydesloratadine Glucuronide beta-glucuronidase (3OH_DLOR_GLC_GLCAASE)
   3-Hydroxydesloratadine Glucuronide + H2O -> 3-Hydroxydesloratadine + D-glucuronate  (cytosol)
   Genes: 451756.6.1151_56.peg

11. 3-Hydroxy N-Desethylamiodarone Glucuronide (3-Hydroxy_MDEA_Glc) (M15) beta-glucuronidase (3OH_MDEA_GLC_GLCAASE)
   3-Hydroxy N-Desethylamiodarone Glucuronide (3-Hydroxy_MDEA_Glc) (M15) + H2O -> 3-Hydroxy N-Desethylamiodarone (3-Hydroxy_MDEA) (M8) + D-glucuronate  (cytosol)
   Genes: 451756.6.1151_56.peg

12. 3-Hydroxymorphinan O-Glucuronide beta-glucuronidase (3OH_MXN_GLC_GLCAASE)
   3-Hydroxymorphinan O-Glucuronide + H2O -> 3-Hydroxymorphinan + D-glucuronate  (cytosol)
   Genes: 451756.6.1151_56.peg

13. 4-Dehydroxytempol 1-O-Glucuronide beta-glucuronidase (4DH_TPNO_1GLC_GLCAASE)
   4-Dehydroxytempol 1-O-Glucuronide + H2O -> 4-Dehydroxytempol + D-glucuronate + H+  (cytosol)
   Genes: 451756.6.1151_56.peg

14. 4-OH-midazolam-glucuronide beta-glucuronidase (4HMDGLUC_GLCAASE)
   4-OH-midazolam-glucuronide + H2O -> 4-OH-midazolam + D-glucuronate  (cytosol)
   Genes: 451756.6.1151_56.peg

15. 4-Hydroxydiclofenac Glucuronide beta-glucuronidase (4OH_DCF_GLC_GLCAASE)
   4-Hydroxydiclofenac Glucuronide + H2O -> 4-Hydroxydiclofenac + D-glucuronate + H+  (cytosol)
   Genes: 451756.6.1151_56.peg

16. 4-Hydroxybenzyl Ketoprofen Glucuronide beta-glucuronidase (4OH_KP_GLC_GLCAASE)
   4-Hydroxybenzyl Ketoprofen Glucuronide + H2O -> 4-Hydroxybenzyl Ketoprofen + D-glucuronate + H+  (cytosol)
   Genes: 451756.6.1151_56.peg

17. 4-Hydroxy Levamisole Glucuronide beta-glucuronidase (4OH_LEVOLE_GLC_GLCAASE)
   4-Hydroxy Levamisole Glucuronide + H2O -> 4-Hydroxy Levamisole (M1) + D-glucuronate  (cytosol)
   Genes: 451756.6.1151_56.peg

18. 4-Hydroxymethamphetamine Glucuronide beta-glucuronidase (4OH_METH_GLC_GLCAASE)
   4-Hydroxymethamphetamine Glucuronide + H2O -> 4-Hydroxymethamphetamine + D-glucuronate + H+  (cytosol)
   Genes: 451756.6.1151_56.peg

19. 4-Hydroxypropranolol Glucuronide beta-glucuronidase (4OH_PROPL_GLC_GLCAASE)
   4-Hydroxypropranolol Glucuronide + H2O -> 4-Hydroxypropanolol + D-glucuronate  (cytosol)
   Genes: 451756.6.1151_56.peg

20. 4-Hydroxy Triazolam Glucuronide beta-glucuronidase (4OH_TRZ_GLC_GLCAASE)
   4-Hydroxy Triazolam Glucuronide + H2O -> 4-Hydroxytriazolam + D-glucuronate  (cytosol)
   Genes: 451756.6.1151_56.peg

21. 4-Hydroxyvoriconazole Glucuronide beta-glucuronidase (4OH_VCZ_GLC_GLCAASE)
   4-Hydroxyvoriconazole Glucuronide + H2O -> 4-Hydroxyvoriconazole + D-glucuronate + H+  (cytosol)
   Genes: 451756.6.1151_56.peg

22. 5-hydroxy-fluvastatin-glucuronide beta-glucuronidase (5OHFVSGLU_GLCAASE)
   5-hydroxy-fluvastatin-glucuronide + H2O -> 5-hydroxy-fluvastatin + D-glucuronate  (cytosol)
   Genes: 451756.6.1151_56.peg

23. 5-Hydroxy-Sulfapyridine-O-Glucuronide beta-glucuronidase (5OH_SULFP_GLC_GLCAASE)
   5-Hydroxy-Sulfapyridine-O-Glucuronide + H2O -> 5-Hydroxy-Sulfapyridine + D-glucuronate + H+  (cytosol)
   Genes: 451756.6.1151_56.peg

24. 6-beta-OH-gliclazide-glucuronide beta-glucuronidase (6BHGLZGLC_GLCAASE)
   6-beta-OH-gliclazide-glucuronide + H2O -> 6-beta-OH-gliclazide + D-glucuronate  (cytosol)
   Genes: 451756.6.1151_56.peg

25. 6-hydroxy-fluvastatin-glucuronide beta-glucuronidase (6OHFVSGLU_GLCAASE)
   6-hydroxy-fluvastatin-glucuronide + H2O -> 6-hydroxy-fluvastatin + D-glucuronate  (cytosol)
   Genes: 451756.6.1151_56.peg

26. 7-beta-OH-gliclazide beta-glucuronidase (7BHGLZ_GLCAASE)
   7-beta-OH-gliclazide-glucuronide + H2O -> 7-beta-OH-gliclazide + D-glucuronate  (cytosol)
   Genes: 451756.6.1151_56.peg

27. 7-hydroxy-Efavirenz Glucuronide beta-glucuronidase (7OH_EFV_GLC_GLCAASE)
   7-hydroxy-Efavirenz Glucuronide + H2O -> 7-hydroxy-Efavirenz + D-glucuronate + H+  (cytosol)
   Genes: 451756.6.1151_56.peg

28. 8 14-Dihydroxyefavirenz Glucuronide beta-glucuronidase (814DIOH_EFV_GLC_GLCAASE)
   8,14-Dihydroxyefavirenz Glucuronide + H2O -> 8,14-Dihydroxyefavirenz + D-glucuronate + H+  (cytosol)
   Genes: 451756.6.1151_56.peg

29. 8-hydroxy-Efavirenz Glucuronide beta-glucuronidase (8OH_EFV_GLC_GLCAASE)
   8-hydroxy-Efavirenz Glucuronide + H2O -> 8-hydroxy-Efavirenz + D-glucuronate + H+  (cytosol)
   Genes: 451756.6.1151_56.peg

30. Acetaminophen glucuronide beta-glucuronidase (ACMPGLU_GLCAASE)
   Acetaminophen glucuronide + H2O -> acetaminophen/ paracetamol + D-glucuronate  (cytosol)
   Genes: 451756.6.1151_56.peg

31. Acetaminophen Glucuronide beta-glucuronidase (ACMP_GLC_GLCAASE)
   Acetaminophen Glucuronide + H2O -> acetaminophen/ paracetamol + D-glucuronate  (cytosol)
   Genes: 451756.6.1151_56.peg

32. Acetyl 4-Aminobenzoylglycine Glucuronide beta-glucuronidase (AC_AMN_B_GLY_GLC_GLCAASE)
   Acetyl 4-Aminobenzoylglycine Glucuronide + H2O -> Acetyl 4-Aminobenzoylglycine + D-glucuronate  (cytosol)
   Genes: 451756.6.1151_56.peg

33. 4-Hydroxyalprazolam Glucuronide beta-glucuronidase (ALPZ_4OH_GLC_GLCAASE)
   4-Hydroxyalprazolam Glucuronide + H2O -> 4-Hydroxyalprazolam + D-glucuronate  (cytosol)
   Genes: 451756.6.1151_56.peg

34. Alpha-Hydroxyalprazolam Glucuronide beta-glucuronidase (ALPZ_AOH_GLC_GLCAASE)
   Alpha-Hydroxyalprazolam Glucuronide + H2O -> Alpha-Hydroxyalprazolam + D-glucuronate  (cytosol)
   Genes: 451756.6.1151_56.peg

35. Desmethylalfentanil Glucuronide (AM14 Glucuronide) beta-glucuronidase (AM14_GLC_GLCAASE)
   Desmethylalfentanil Glucuronide (AM14 Glucuronide) + H2O -> Desmethylalfentanil (AM14) + D-glucuronate + H+  (cytosol)
   Genes: 451756.6.1151_56.peg

36. AM1c-glucuronide (cyclosporine) beta-glucuronidase (AM1CGLC_GLCAASE)
   AM1c-glucuronide (cyclosporine) + H2O -> AM1c (cyclosporine) + D-glucuronate  (cytosol)
   Genes: 451756.6.1151_56.peg

37. N-(4-Hydroxyphenyl)Propanamide Glucuronide (AM5 Glucuronide) beta-glucuronidase (AM5_GLC_GLCAASE)
   N-(4-Hydroxyphenyl)Propanamide Glucuronide (AM5 Glucuronide) + H2O -> N-(4-Hydroxyphenyl)Propanamide (AM5) + D-glucuronate + H+  (cytosol)
   Genes: 451756.6.1151_56.peg

38. Desmethylnoralfentanil Glucuronide (AM6 Glucuronide) beta-glucuronidase (AM6_GLC_GLCAASE)
   Desmethylnoralfentanil Glucuronide (AM6 Glucuronide) + H2O -> Desmethylnoralfentanil (AM6) + D-glucuronate + H+  (cytosol)
   Genes: 451756.6.1151_56.peg

39. Carboxylamiodarone Glucuronide (M19) beta-glucuronidase (AMIO_C_GLC_GLCAASE)
   Carboxylamiodarone Glucuronide (M19) + H2O -> Carboxylamiodarone (M12) + D-glucuronate + H+  (cytosol)
   Genes: 451756.6.1151_56.peg

40. Amiodarone Glucuronide (M16) beta-glucuronidase (AMIO_GLC_GLCAASE)
   Amiodarone Glucuronide (M16) + H2O -> Amiodarone + D-glucuronate + H+  (cytosol)
   Genes: 451756.6.1151_56.peg

41. Amantadine M6 Glucuronide beta-glucuronidase (AMNTD_M6_GLC_GLCAASE)
   Amantadine M6 Glucuronide + H2O -> Oxidation Product Of M3 M6 + D-glucuronate  (cytosol)
   Genes: 451756.6.1151_56.peg

42. 4-Aminobenzoylglycine Glucuronide beta-glucuronidase (AMN_B_GLY_GLC_GLCAASE)
   4-Aminobenzoylglycine Glucuronide + H2O -> 4-Aminobenzoylglycine + D-glucuronate  (cytosol)
   Genes: 451756.6.1151_56.peg

43. atorvastatin-acyl-glucuronide / G2 beta-glucuronidase (ATVACYLGLUC_GLCAASE)
   atorvastatin-acyl-glucuronide / G2 -> atorvastatin-lactone + D-glucuronate  (cytosol)
   Genes: 451756.6.1151_56.peg

44. atorvastatin-ether-glucuronide -G1 beta-glucuronidase (ATVETHGLUC_GLCAASE)
   atorvastatin-ether-glucuronide -G1 + 2 H2O -> atorvastatin-acid + 2 D-glucuronate  (cytosol)
   Genes: 451756.6.1151_56.peg

45. atorvastatin-lactone-ether-glucuronide / G3 beta-glucuronidase (ATVLACGLUC_GLCAASE)
   atorvastatin-lactone-ether-glucuronide / G3 + H2O -> atorvastatin-lactone + D-glucuronate  (cytosol)
   Genes: 451756.6.1151_56.peg

46. Bis-(P-Hydroxy-Phenyl)-Pyridyl-2-Methane Glucuronide beta-glucuronidase (BHPM_GLC_GLCAASE)
   Bis-(P-Hydroxy-Phenyl)-Pyridyl-2-Methane Glucuronide + H2O -> (Bis-(P-Hydroxyphenyl)-Pyridyl-2-Methane + D-glucuronate + H+  (cytosol)
   Genes: 451756.6.1151_56.peg

47. BILR M10 beta-glucuronidase (BILR_M10_GLCAASE)
   BILR M10 + H2O -> BILR 355 + D-glucuronate + H+  (cytosol)
   Genes: 451756.6.1151_56.peg

48. BILR M12 beta-glucuronidase (BILR_M12_GLCAASE)
   BILR M12 + H2O -> BILR M7 + D-glucuronate + H+  (cytosol)
   Genes: 451756.6.1151_56.peg

49. BILR M15 beta-glucuronidase (BILR_M15_GLCAASE)
   BILR M15 + H2O -> BILR M14 + D-glucuronate + H+  (cytosol)
   Genes: 451756.6.1151_56.peg

50. BILR M16 beta-glucuronidase (BILR_M16_GLCAASE)
   BILR M16 + H2O -> BILR 355 + D-glucuronate + H+  (cytosol)
   Genes: 451756.6.1151_56.peg

51. Bosentan Glucuronide beta-glucuronidase (BSN_GLC_GLCAASE)
   Bosentan Glucuronide + H2O -> Bosentan + D-glucuronate + H+  (cytosol)
   Genes: 451756.6.1151_56.peg

52. Benzoic Acid Glucuronide beta-glucuronidase (BZ_GLC_GLCAASE)
   Benzoic Acid Glucuronide + H2O -> benzoate + D-glucuronate + H+  (cytosol)
   Genes: 451756.6.1151_56.peg

53. S-carboxy ibuprofen beta-glucuronidase (CARIBUP_S_GLCAASE)
   S-carboxy ibuprofen glucuronide + H2O -> S-carboxy ibuprofen + D-glucuronate + H+  (cytosol)
   Genes: 451756.6.1151_56.peg

54. Carbamazepine Glucuronide beta-glucuronidase (CBZ_GLC_GLCAASE)
   Carbamazepine Glucuronide + H2O -> Carbamazepine + D-glucuronate  (cytosol)
   Genes: 451756.6.1151_56.peg

55. CD6168 Glucuronide beta-glucuronidase (CD6168_GLC_GLCAASE)
   CD6168 Glucuronide + H2O -> CD6168 + D-glucuronate + 2 H+  (cytosol)
   Genes: 451756.6.1151_56.peg

56. Chloramphenicol 3-Glucuronide beta-glucuronidase (CHLPHNCL_GLC_GLCAASE)
   Chloramphenicol 3-Glucuronide + H2O -> Chloramphenicol + D-glucuronate  (cytosol)
   Genes: 451756.6.1151_56.peg

57. Chloramphenicol Microbiota nitroreduction (CAP_NR)
   Chloramphenicol + H+ + NADPH <-> H2O + NADP+ + Nitrosochloramphenicol  (cytosol)
   Genes: 451756.6.1115.peg

58. Carboxycelecoxib Glucuronide beta-glucuronidase (CLCXB_C_GLC_GLCAASE)
   Carboxycelecoxib Glucuronide + H2O -> Carboxycelecoxib + D-glucuronate + H+  (cytosol)
   Genes: 451756.6.1151_56.peg

59. Celecoxib Glucuronide beta-glucuronidase (CLCXB_GLC_GLCAASE)
   Celecoxib Glucuronide + H2O -> Celecoxib + D-glucuronate  (cytosol)
   Genes: 451756.6.1151_56.peg

60. Clopidogrel Acyl-Beta-D-Glucuronide beta-glucuronidase (CLOBI_GLC_GLCAASE)
   Clopidogrel Acyl-Beta-D-Glucuronide + H2O -> Clopidogrel Carboxylic Acid + D-glucuronate  (cytosol)
   Genes: 451756.6.1151_56.peg

61. cerivastatin-M1-glucuronide beta-glucuronidase (CVM1GLUC_GLCAASE)
   cerivastatin-M1-glucuronide + H2O -> cerivastatin-M1 + D-glucuronate  (cytosol)
   Genes: 451756.6.1151_56.peg

62. cerivastatin-M23-glucuronide beta-glucuronidase (CVM23GLUC_GLCAASE)
   cerivastatin-M23-glucuronide + H2O -> cerivastatin-M23 + D-glucuronate  (cytosol)
   Genes: 451756.6.1151_56.peg

63. Clonazepam Microbiota nitroreduction (CZP_NR)
   Clonazepam + 3 H+ + 3 NADPH <-> 7-Aminoclonazepam + 2 H2O + 3 NADP+  (cytosol)
   Genes: 451756.6.1115.peg

64. Deaminated Amiodarone Glucuronide (M14) beta-glucuronidase (DAA_GLC_GLCAASE)
   Deaminated Amiodarone Glucuronide (M14) + H2O -> Deaminated Amiodarone (M5) + D-glucuronate  (cytosol)
   Genes: 451756.6.1151_56.peg

65. Diclofenac Acyl Glucuronide beta-glucuronidase (DCF_GLC_GLCAASE)
   Diclofenac Acyl Glucuronide + H2O -> Diclofenac + D-glucuronate + H+  (cytosol)
   Genes: 451756.6.1151_56.peg

66. Di-N-Desethylamiodarone Glucuronide Conjugate (DDEA_Glc) beta-glucuronidase (DDEA_GLC_GLCAASE)
   Di-N-Desethylamiodarone Glucuronide Conjugate (DDEA_Glc) + H2O -> Di-N-Desethylamiodarone (DDEA) + D-glucuronate  (cytosol)
   Genes: 451756.6.1151_56.peg

67. Desmethylastemozole Glucuronide beta-glucuronidase (DES_ASTZL_GLC_GLCAASE)
   Desmethylastemozole Glucuronide + H2O -> Desmethylastemizole + D-glucuronate  (cytosol)
   Genes: 451756.6.1151_56.peg

68. Cytidine Deaminase (Gemcitabine) (DFDCYTDD)
   Gemcitabine + H2O + H+ -> 2,2-Difluorodeoxyuridine + Ammonium  (cytosol)
   Genes: 451756.6.772.peg

69. Digoxin 16-Glucuronide beta-glucuronidase (DIGOXIN_GLC_GLCAASE)
   Digoxin 16-Glucuronide + H2O -> Digoxin + D-glucuronate + H+  (cytosol)
   Genes: 451756.6.1151_56.peg

70. Deleobuvir Glucuronide beta-glucuronidase (DLB_GLC_GLCAASE)
   Deleobuvir Glucuronide + H2O -> Deleobuvir + D-glucuronate + 2 H+  (cytosol)
   Genes: 451756.6.1151_56.peg

71. Donepezil Metabolite M11 beta-glucuronidase (DNPZ_M11_GLCAASE)
   Donepezil Metabolite M11 + H2O -> 6-O-Desmethyldonepezil + D-glucuronate  (cytosol)
   Genes: 451756.6.1151_56.peg

72. Donepezil Metabolite M12 beta-glucuronidase (DNPZ_M12_GLCAASE)
   Donepezil Metabolite M12 + H2O -> 5-O-Desmethyl Donepezil + D-glucuronate  (cytosol)
   Genes: 451756.6.1151_56.peg

73. Donepezil Metabolite M13 beta-glucuronidase (DNPZ_M13_GLCAASE)
   Donepezil Metabolite M13 + H2O -> Donepezil Metabolite M9 + D-glucuronate  (cytosol)
   Genes: 451756.6.1151_56.peg

74. Donepezil Metabolite M14 beta-glucuronidase (DNPZ_M14_GLCAASE)
   Donepezil Metabolite M14 + H2O -> Donepezil Metabolite M9 + D-glucuronate  (cytosol)
   Genes: 451756.6.1151_56.peg

75. Etravarine Dihydroxylated Glucuronide beta-glucuronidase (DOH_ETR_GLC_GLCAASE)
   Etravarine Dihydroxylated Glucuronide + H2O -> Etravarine Dihydroxylated (M4, M5, M6) + D-glucuronate + H+  (cytosol)
   Genes: 451756.6.1151_56.peg

76. Dihydroxyvoriconazole Glucuronide beta-glucuronidase (DOH_VCZ_GLC_GLCAASE)
   Dihydroxyvoriconazole Glucuronide + H2O -> Dihydroxyvoriconazole + D-glucuronate + H+  (cytosol)
   Genes: 451756.6.1151_56.peg

77. Dextrorphan O-Glucuronide beta-glucuronidase (DXO_GLC_GLCAASE)
   Dextrorphan O-Glucuronide + H2O -> Dextrorphan + D-glucuronate + H+  (cytosol)
   Genes: 451756.6.1151_56.peg

78. Efavirenz Glucuronide beta-glucuronidase (EFV_GLC_GLCAASE)
   Efavirenz Glucuronide + H2O -> Efavirenz + D-glucuronate + H+  (cytosol)
   Genes: 451756.6.1151_56.peg

79. Eltrombopag Glucuronide (M2) beta-glucuronidase (ELTR_GLC_GLCAASE)
   Eltrombopag Glucuronide (M2) + H2O -> Eltrombopag + D-glucuronate + H+  (cytosol)
   Genes: 451756.6.1151_56.peg

80. Eltrombopag M4 (Glucuronide Conjugate) beta-glucuronidase (ELTR_M4_GLCAASE)
   Eltrombopag M4 (Glucuronide Conjugate) + H2O -> D-glucuronate + H+ + Sb_Y (Intermediate Of M4)  (cytosol)
   Genes: 451756.6.1151_56.peg

81. Estradiol-17-glucuronide beta-glucuronidase (ESTRADIOLGLC_GLCAASE)
   17beta-estradiol 3-glucosiduronic acid + H2O -> Estradiol c + D-glucuronate + H+  (cytosol)
   Genes: 451756.6.1151_56.peg

82. Estriol-16-glucuronide beta-glucuronidase (ESTRIOLGLC_GLCAASE)
   16-Glucuronide-estriol + H2O -> Estriol c + D-glucuronate + H+  (cytosol)
   Genes: 451756.6.1151_56.peg

83. Estrone-3-glucuronide beta-glucuronidase (ESTRONEGLC_GLCAASE)
   estrone 3-glucosiduronic acid + H2O -> Estrone cytosol + D-glucuronate + H+  (cytosol)
   Genes: 451756.6.1151_56.peg

84. Ezetimibe Glucuronide beta-glucuronidase (EZTMB_GLC_GLCAASE)
   Ezetimibe Glucuronide + H2O -> Ezetimibe + D-glucuronate  (cytosol)
   Genes: 451756.6.1151_56.peg

85. Cytosine Deaminase (5-Fluorocytosine) (FCSND)
   5-Fluorocytosine + H2O + H+ -> 5-Fluorouracil + Ammonium  (cytosol)
   Genes: 451756.6.2134.peg

86. fluvstatin-glucuronide beta-glucuronidase (FVSGLUC_GLCAASE)
   fluvstatin-glucuronide + H2O -> fluvastatin + D-glucuronate  (cytosol)
   Genes: 451756.6.1151_56.peg

87. des-isopropyl-dihydro-fluvastatin-tetranor-glucuronide beta-glucuronidase (FVSTETGLU_GLCAASE)
   des-isopropyl-dihydro-fluvastatin-tetranor-glucuronide + H2O -> des-isopropyl-dihydro-fluvastatin-tetranor + D-glucuronate  (cytosol)
   Genes: 451756.6.1151_56.peg

88. B-Galactosidase (Lactulose), Extracellular (GALASE_LACTLe)
   H2O + Lactulose -> D-Fructose + D-Galactose  (extracellular space)
   Genes: 451756.6.858_8.peg

89. Galantamine Glucuronide beta-glucuronidase (GLTMN_GLC_GLCAASE)
   Galantamine Glucuronide + H2O -> D-glucuronate + Galantamine  (cytosol)
   Genes: 451756.6.1151_56.peg

90. Gemfibrozil 1-O-Beta-Glucuronide beta-glucuronidase (GMFL_GLC_GLCAASE)
   Gemfibrozil 1-O-Beta-Glucuronide + H2O -> D-glucuronate + Gemfibrozil + H+  (cytosol)
   Genes: 451756.6.1151_56.peg

91. M3 Glucuronide beta-glucuronidase (GMFL_MIII_GLC_GLCAASE)
   M3 Glucuronide + H2O -> D-glucuronate + Gemfibrozil M3 (Benzoic Acid Metabolite) + H+  (cytosol)
   Genes: 451756.6.1151_56.peg

92. M2 Glucuronide beta-glucuronidase (GMFL_MII_GLC_GLCAASE)
   M2 Glucuronide + H2O -> D-glucuronate + Gemfibrozil M2 (Benzyl Alcohol Metabolite) + H+  (cytosol)
   Genes: 451756.6.1151_56.peg

93. M1 Glucuronide beta-glucuronidase (GMFL_MI_GLC_GLCAASE)
   M1 Glucuronide + H2O -> D-glucuronate + Gemfibrozil M1 (4-Ring Hydroxylated Metabolite) + H+  (cytosol)
   Genes: 451756.6.1151_56.peg

94. glucuronide-thiomethyl-acetaminophen conjugate beta-glucuronidase (GTACMP_GLCAASE)
   glucuronide-thiomethyl-acetaminophen conjugate + H2O -> D-glucuronate + thiomethyl-conjugate-acetaminophen  (cytosol)
   Genes: 451756.6.1151_56.peg

95. Hesperetin 3 7-Diglucuronide beta-glucuronidase (HST_37_DIGLC_GLCAASE)
   H2O + Hesperetin 3,7-Diglucuronide -> D-glucuronate + Hesperetin 7-O-Glucuronide (Aglycone Of Hesperidin)  (cytosol)
   Genes: 451756.6.1151_56.peg

96. Hesperetin 7-O-Glucuronide (Aglycone Of Hesperidin) beta-glucuronidase (HST_7_GLC_GLCAASE)
   H2O + Hesperetin 7-O-Glucuronide (Aglycone Of Hesperidin) -> D-glucuronate + Hesperetin  (cytosol)
   Genes: 451756.6.1151_56.peg

97. Hesperetin 3 7-Diglucuronide beta-glucuronidase (HST_37_DIGLC_GLCAASE2)
   H2O + Hesperetin 3,7-Diglucuronide -> D-glucuronate + Hesperetin 3-O-Glucuronide (Aglycone Of Hesperidin)  (cytosol)
   Genes: 451756.6.1151_56.peg

98. Hesperetin 3-O-Glucuronide (Aglycone Of Hesperidin) beta-glucuronidase (HST_3_GLC_GLCAASE)
   H2O + Hesperetin 3-O-Glucuronide (Aglycone Of Hesperidin) -> D-glucuronate + Hesperetin  (cytosol)
   Genes: 451756.6.1151_56.peg

99. Hesperetin 3-O-Glucuronide 7-Sulfate beta-glucuronidase (HST_3GLC_7S_GLCAASE)
   H2O + Hesperetin 3-O-Glucuronide 7-Sulfate -> D-glucuronate + H+ + Hesperetin 7-O-Sulfate  (cytosol)
   Genes: 451756.6.1151_56.peg

100. Hesperetin 7-O-Glucuronide 3-Sulfate beta-glucuronidase (HST_7GLC_3S_GLCAASE)
   H2O + Hesperetin 7-O-Glucuronide 3-Sulfate -> D-glucuronate + H+ + Hesperetin 3-O-Sulfate  (cytosol)
   Genes: 451756.6.1151_56.peg

101. ibuprofen acyl glucuronide beta-glucuronidase (IBUPGLUC_GLCAASE)
   H2O + ibuprofen acyl glucuronide -> D-glucuronate + H+ + ibuprofen-S  (cytosol)
   Genes: 451756.6.1151_56.peg

102. Indomethacin Glucuronide beta-glucuronidase (IMN_GLC_GLCAASE)
   H2O + Indomethacin Glucuronide -> D-glucuronate + H+ + Indomethacin  (cytosol)
   Genes: 451756.6.1151_56.peg

103. Indanyl Glucuronide M1 beta-glucuronidase (INV_M1_GLCAASE)
   H2O + Indanyl Glucuronide M1 -> D-glucuronate + H+ + Indinavir  (cytosol)
   Genes: 451756.6.1151_56.peg

104. Isosorbide 5-Mononitrate 2-Beta-D-Glucuronide beta-glucuronidase (ISOSORBIDE_5MN_GLC_GLCAASE)
   H2O + Isosorbide 5-Mononitrate 2-Beta-D-Glucuronide -> D-glucuronate + Isosorbide 5-Mononitrate  (cytosol)
   Genes: 451756.6.1151_56.peg

105. Ketoprofen Glucuronide beta-glucuronidase (KPROFEN_GLC_GLCAASE)
   H2O + Ketoprofen Glucuronide -> D-glucuronate + H+ + Ketoprofen (2-(3-Benzoylphenyl)Propionic Acid)  (cytosol)
   Genes: 451756.6.1151_56.peg

106. Losartan-N1-glucuronide beta-glucuronidase (LSTN1GLUC_GLCAASE)
   H2O + Losartan-N1-glucuronide -> D-glucuronate + H+ + Losartan  (cytosol)
   Genes: 451756.6.1151_56.peg

107. Losartan-M4 (glucuronide derivative) beta-glucuronidase (LSTNM4_GLCAASE)
   H2O + Losartan-M4 (glucuronide derivative) -> D-glucuronate + H+ + Losartan-E3174/ losartan-M6  (cytosol)
   Genes: 451756.6.1151_56.peg

108. Losartan-N2-glucuronide / Losartan-M7 beta-glucuronidase (LSTNM7_GLCAASE)
   H2O + Losartan-N2-glucuronide / Losartan-M7 -> D-glucuronate + H+ + Losartan  (cytosol)
   Genes: 451756.6.1151_56.peg

109. Midazolam-glucuronide beta-glucuronidase (MDZGLC_GLCAASE)
   H2O + Midazolam-Glucuronide -> D-glucuronate + H+ + Midazolam  (cytosol)
   Genes: 451756.6.1151_56.peg

110. Midazolam Glucuronide beta-glucuronidase (MDZ_GLC_GLCAASE)
   H2O + Midazolam Glucuronide -> D-glucuronate + Midazolam  (cytosol)
   Genes: 451756.6.1151_56.peg

111. Misonidazole Glucuronide beta-glucuronidase (MISO_GLC_GLCAASE)
   H2O + Misonidazole Glucuronide -> D-glucuronate + Misonidazole  (cytosol)
   Genes: 451756.6.1151_56.peg

112. Morphine 3-Glucuronide beta-glucuronidase (MRPHN_3GLC_GLCAASE)
   H2O + Morphine 3-Glucuronide -> D-glucuronate + H+ + Morphine  (cytosol)
   Genes: 451756.6.1151_56.peg

113. Morphine 6-Glucuronide beta-glucuronidase (MRPHN_6GLC_GLCAASE)
   H2O + Morphine 6-Glucuronide -> D-glucuronate + H+ + Morphine  (cytosol)
   Genes: 451756.6.1151_56.peg

114. Metronidazole Beta-D-Glucuronide beta-glucuronidase (MTZ_GLC_GLCAASE)
   H2O + Metronidazole Beta-D-Glucuronide -> D-glucuronate + Metronidazole  (cytosol)
   Genes: 451756.6.1151_56.peg

115. Nisoldipine (M5) Glucuronide beta-glucuronidase (NSLDP_M5_GLC_GLCAASE)
   H2O + Nisoldipine (M5) Glucuronide -> D-glucuronate + H+ + Nisoldipine (M5)  (cytosol)
   Genes: 451756.6.1151_56.peg

116. Norverapamil Glucuronide beta-glucuronidase (NVERP_GLC_GLCAASE)
   H2O + H+ + Norverapamil Glucuronide -> D-glucuronate + Norverapamil  (cytosol)
   Genes: 451756.6.1151_56.peg

117. Nitrazepam Microbiota nitroreduction (NZP_NR)
   3 H+ + 3 NADPH + Nitrazepam, Benzalin, Neozepam <-> 7-Amino Nitrozepam + 2 H2O + 3 NADP+  (cytosol)
   Genes: 451756.6.1115.peg

118. N-Hydroxylated Phenacetin Glucuronide beta-glucuronidase (N_OH_PHTN_GLC_GLCAASE)
   N-Hydroxylated Phenacetin Glucuronide + H2O -> N-Hydroxylated Phenacetin + D-glucuronate  (cytosol)
   Genes: 451756.6.1151_56.peg

119. O-Desmethylepigalantamine Glucuronide beta-glucuronidase (ODSM_EGLTMN_GLC_GLCAASE)
   H2O + O-Desmethylepigalantamine Glucuronide -> D-glucuronate + O-Desmethylepigalantamine  (cytosol)
   Genes: 451756.6.1151_56.peg

120. O-Desmethylgalantamine Glucuronide beta-glucuronidase (ODSM_GLTMN_GLC_GLCAASE)
   H2O + O-Desmethylgalantamine Glucuronide -> D-glucuronate + O-Desmethylgalantamine  (cytosol)
   Genes: 451756.6.1151_56.peg

121. Etravarine Monohydroxylated Glucuronide (M7) beta-glucuronidase (OH_ETR_GLC_GLCAASE)
   H2O + Etravarine Monohydroxylated Glucuronide (M7) -> D-glucuronate + H+ + Etravarine Monohydroxylated (M1, M2, M3)  (cytosol)
   Genes: 451756.6.1151_56.peg

122. Phenobarbital O-Glucuronide beta-glucuronidase (OH_PBL_GLC_GLCAASE)
   H2O + Phenobarbital O-Glucuronide -> D-glucuronate + P-Hydroxyphenobarbital  (cytosol)
   Genes: 451756.6.1151_56.peg

123. 3-(3-Hydroxyphenyl)Propionate Glucuronide beta-glucuronidase (PHPPA_GLC_GLCAASE)
   H2O + 3-(3-Hydroxyphenyl)Propionate Glucuronide -> D-glucuronate + p-hydroxyphenylpropionic acid  (cytosol)
   Genes: 451756.6.1151_56.peg

124. Phenacetin Glucuronide beta-glucuronidase (PHTN_GLC_GLCAASE)
   H2O + Phenacetin Glucuronide -> N-Hydroxylated Phenacetin + D-glucuronate  (cytosol)
   Genes: 451756.6.1151_56.peg

125. Probenecid Acyl Beta-D-Glucuronide beta-glucuronidase (PROB_GLC_GLCAASE)
   H2O + Probenecid Acyl Beta-D-Glucuronide -> D-glucuronate + H+ + Probenecid  (cytosol)
   Genes: 451756.6.1151_56.peg

126. Prontosil Glucuronide beta-glucuronidase (PRONT_GLC_GLCAASE)
   H2O + Prontosil Glucuronide -> D-glucuronate + Prontosil  (cytosol)
   Genes: 451756.6.1151_56.peg

127. Propranolol Glucuronide beta-glucuronidase (PROPL_GLC_GLCAASE)
   H2O + Propranolol Glucuronide -> D-glucuronate + Propranolol  (cytosol)
   Genes: 451756.6.1151_56.peg

128. Paroxetine Mii Glucuronide beta-glucuronidase (PRX_MII_GLC_GLCAASE)
   H2O + Paroxetine Mii Glucuronide -> D-glucuronate + H+ + Paroxetine Mii  (cytosol)
   Genes: 451756.6.1151_56.peg

129. Paroxetine Mi Glucuronide beta-glucuronidase (PRX_MI_GLC_GLCAASE)
   H2O + Paroxetine Mi Glucuronide -> D-glucuronate + H+ + Paroxetine Mi  (cytosol)
   Genes: 451756.6.1151_56.peg

130. pitavastatin-glucuronide beta-glucuronidase (PTVSTGLUC_GLCAASE)
   2 H2O + pitavastatin-glucuronide -> 2 D-glucuronate + 2 H+ + pitavastatin  (cytosol)
   Genes: 451756.6.1151_56.peg

131. pravastatin glucuronide beta-glucuronidase (PVSGLUC_GLCAASE)
   H2O + pravastatin glucuronide -> D-glucuronate + pravastatin  (cytosol)
   Genes: 451756.6.1151_56.peg

132. Lactam N-Glucuronide Of R406 beta-glucuronidase (R406_GLC_GLCAASE)
   H2O + Lactam N-Glucuronide Of R406 -> D-glucuronate + H+ + R406  (cytosol)
   Genes: 451756.6.1151_56.peg

133. Glucuronide R529 beta-glucuronidase (R529_GLC_GLCAASE)
   H2O + Glucuronide R529 -> D-glucuronate + H+ + R529  (cytosol)
   Genes: 451756.6.1151_56.peg

134. Regorafenib-glucuronide beta-glucuronidase (REGFNB_GLC_GLCAASE)
   H2O + regorafenib-N-ß-glucuronide -> D-glucuronate + H+ + Regorafenib  (cytosol)
   Genes: 451756.6.1151_56.peg

135. Repaglinide Acyl-Beta-D-Glucuronide beta-glucuronidase (REP_GLC_GLCAASE)
   H2O + Repaglinide Acyl-Beta-D-Glucuronide -> D-glucuronate + H+ + Repaglinide  (cytosol)
   Genes: 451756.6.1151_56.peg

136. SKF 104557 Carbamyl Glucuronide beta-glucuronidase (RPN_104557_CB_GLC_GLCAASE)
   H2O + SKF 104557 Carbamyl Glucuronide -> CO2 + D-glucuronate + H+ + SKF 104557 (N-Despropyl Ropinirole)  (cytosol)
   Genes: 451756.6.1151_56.peg

137. SKF 96990 Glucuronide beta-glucuronidase (RPN_96990_GLC_GLCAASE)
   H2O + SKF 96990 Glucuronide -> D-glucuronate + SKF 96990  (cytosol)
   Genes: 451756.6.1151_56.peg

138. SKF 89124 Glucuronide beta-glucuronidase (RPN_OH_GLC_GLCAASE)
   H2O + SKF 89124 Glucuronide -> D-glucuronate + Hydroxy Ropinirole  (cytosol)
   Genes: 451756.6.1151_56.peg

139. rosuvastatin-glucuronide beta-glucuronidase (RSVGLUC_GLCAASE)
   2 H2O + rosuvastatin-glucuronide -> 2 D-glucuronate + 2 H+ + rosuvastatin  (cytosol)
   Genes: 451756.6.1151_56.peg

140. R-6-Hydroxywarfarin Glucuronate beta-glucuronidase (R_6OH_WARF_GLC_GLCAASE)
   R-6-Hydroxywarfarin Glucuronate + H2O -> R-6-Hydroxywarfarin + D-glucuronate + 2 H+  (cytosol)
   Genes: 451756.6.1151_56.peg

141. R-7-Hydroxy Warfarin Glucuronate beta-glucuronidase (R_7OH_WARF_GLC_GLCAASE)
   R-7-Hydroxy Warfarin Glucuronate + H2O -> R-7-Hydroxywarfarin + D-glucuronate + 2 H+  (cytosol)
   Genes: 451756.6.1151_56.peg

142. R-8-Hydroxywarfarin Glucuronate beta-glucuronidase (R_8OH_WARF_GLC_GLCAASE)
   R-8-Hydroxywarfarin Glucuronate + H2O -> R-8-Hydroxywarfarin + D-glucuronate + 2 H+  (cytosol)
   Genes: 451756.6.1151_56.peg

143. SCH 488128 beta-glucuronidase (SCH_488128_GLCAASE)
   H2O + SCH 488128 -> Ezetimibe + D-glucuronate  (cytosol)
   Genes: 451756.6.1151_56.peg

144. SCH 57871 Glucuronide beta-glucuronidase (SCH_57871_GLC_GLCAASE)
   H2O + SCH 57871 Glucuronide -> D-glucuronate + SCH 57871  (cytosol)
   Genes: 451756.6.1151_56.peg

145. Nw 1689 Acyl Glucuronide beta-glucuronidase (SFND_1689_GLC_GLCAASE)
   H2O + Nw 1689 Acyl Glucuronide -> D-glucuronate + H+ + Nw 1689 (N-Dealkylated Safinamide)  (cytosol)
   Genes: 451756.6.1151_56.peg

146. Sulfathiazole Glucuronide beta-glucuronidase (SFTZ_GLC_GLCAASE)
   H2O + Sulfathiazole Glucuronide -> D-glucuronate + Sulfathiazole  (cytosol)
   Genes: 451756.6.1151_56.peg

147. simvastatin-acyl-glucuronide beta-glucuronidase (SIMVGLUC_GLCAASE)
   H2O + simvastatin-acyl-glucuronide -> D-glucuronate + H+ + simvastatin dihydroxy acid form  (cytosol)
   Genes: 451756.6.1151_56.peg

148. 2-Sulfamoylacetylphenol Glucuronide beta-glucuronidase (SMAP_GLC_GLCAASE)
   H2O + 2-Sulfamoylacetylphenol Glucuronide -> D-glucuronate + H+ + 2-Sulfamoylacetylphenol  (cytosol)
   Genes: 451756.6.1151_56.peg

149. SN38 glucuronide beta-glucuronidase (SN38G_GLCAASE)
   H2O + SN38 glucuronide -> D-glucuronate + H+ + SN-38  (cytosol)
   Genes: 451756.6.1151_56.peg

150. Sulfinpyrazone Glucuronide beta-glucuronidase (SPZ_GLC_GLCAASE)
   H2O + Sulfinpyrazone Glucuronide -> D-glucuronate + Sulfinpyrazone  (cytosol)
   Genes: 451756.6.1151_56.peg

151. Sulfinpyrazone Sulfone Glucuronide beta-glucuronidase (SPZ_SFN_GLC_GLCAASE)
   H2O + Sulfinpyrazone Sulfone Glucuronide -> D-glucuronate + Sulfinpyrazone Sulfone  (cytosol)
   Genes: 451756.6.1151_56.peg

152. Sitagliptin M3 (Ether Glucuronide Conjugate Of A Hydroxylated Derivative) beta-glucuronidase (STG_M3_GLCAASE)
   H2O + Sitagliptin M3 (Ether Glucuronide Conjugate Of A Hydroxylated Derivative) -> D-glucuronate + Sitagliptin  (cytosol)
   Genes: 451756.6.1151_56.peg

153. Sitagliptin M4 (N-Carbomyl Glucuronide Conjugate) beta-glucuronidase (STG_M4_GLCAASE)
   H2O + H+ + Sitagliptin M4 (N-Carbomyl Glucuronide Conjugate) -> CO2 + D-glucuronate + Sitagliptin  (cytosol)
   Genes: 451756.6.1151_56.peg

154. S-4-Hydroxywarfarin Glucuronate beta-glucuronidase (S_4OH_WARF_GLC_GLCAASE)
   S-4-Hydroxywarfarin Glucuronate + H2O -> S-4-Hydroxywarfarin + D-glucuronate + 2 H+  (cytosol)
   Genes: 451756.6.1151_56.peg

155. S-6-Hydroxywarfarin Glucuronate beta-glucuronidase (S_6OH_WARF_GLC_GLCAASE)
   S-6-Hydroxywarfarin Glucuronate + H2O -> S-6-Hydroxywarfarin + D-glucuronate + 2 H+  (cytosol)
   Genes: 451756.6.1151_56.peg

156. N-(2-Methyl-3-Chlorophenyl)-Anthranilic Acid beta-glucuronidase (TAT_GLCAASE)
   H2O + N-(2-Methyl-3-Chlorophenyl)-Anthranilic Acid -> D-glucuronate + H+ + Tolfenamic Acid  (cytosol)
   Genes: 451756.6.1151_56.peg

157. Troglitazone Glucuronide beta-glucuronidase (TGZ_GLC_GLCAASE)
   H2O + Troglitazone Glucuronide -> D-glucuronate + Troglitazone  (cytosol)
   Genes: 451756.6.1151_56.peg

158. N-(2-Hydroxymethyl-3-Chlorophenyl)-Anthranilic Acid beta-glucuronidase (TLF_A_M1_GLCAASE)
   H2O + N-(2-Hydroxymethyl-3-Chlorophenyl)-Anthranilic Acid -> D-glucuronate + H+ + Tolfenamic Acid 2  (cytosol)
   Genes: 451756.6.1151_56.peg

159. N-(2-Hydroxymethyl-3-Chloro-4-Hydroxyphenyl)-Anthranilic Acid beta-glucuronidase (TLF_A_M2_GLCAASE)
   H2O + N-(2-Hydroxymethyl-3-Chloro-4-Hydroxyphenyl)-Anthranilic Acid -> D-glucuronate + H+ + Tolfenamic Acid 2A  (cytosol)
   Genes: 451756.6.1151_56.peg

160. N-(2-Formyl-3-Chlorophenyl) Anthranilic Acid beta-glucuronidase (TLF_A_M3_GLCAASE)
   H2O + N-(2-Formyl-3-Chlorophenyl) Anthranilic Acid -> D-glucuronate + H+ + Tolfenamic Acid 3  (cytosol)
   Genes: 451756.6.1151_56.peg

161. Tolfenamic Acid M4A beta-glucuronidase (TLF_A_M4A_GLCAASE)
   H2O + Tolfenamic Acid M4A -> D-glucuronate + H+ + Tolfenamic Acid 1A  (cytosol)
   Genes: 451756.6.1151_56.peg

162. N-(2-Methyl-3- Chloro-4-Hydroxyphenyl)-Anthranilic Acid beta-glucuronidase (TLF_A_M4_GLCAASE)
   H2O + N-(2-Methyl-3- Chloro-4-Hydroxyphenyl)-Anthranilic Acid -> D-glucuronate + H+ + Tolfenamic Acid 1A  (cytosol)
   Genes: 451756.6.1151_56.peg

163. Tolfenamic Acid M5A beta-glucuronidase (TLF_A_M5A_GLCAASE)
   H2O + Tolfenamic Acid M5A -> D-glucuronate + Tolfenamic Acid 1B  (cytosol)
   Genes: 451756.6.1151_56.peg

164. Tolfenamic Acid M5B beta-glucuronidase (TLF_A_M5B_GLCAASE)
   H2O + Tolfenamic Acid M5B -> D-glucuronate + N-(2-Methyl-3-Chloro-5-Hydroxyphenyl)-Anthranilic Acid  (cytosol)
   Genes: 451756.6.1151_56.peg

165. N-(2-Methyl-3-Chloro-5-Hydroxyphenyl)-Anthranilic Acid beta-glucuronidase (TLF_A_M5_GLCAASE)
   H2O + N-(2-Methyl-3-Chloro-5-Hydroxyphenyl)-Anthranilic Acid -> D-glucuronate + H+ + Tolfenamic Acid 1B  (cytosol)
   Genes: 451756.6.1151_56.peg

166. N-(2-Carboxy-3-Chlorophenyl)-Anthranilic Acid beta-glucuronidase (TLF_A_M6_GLCAASE)
   H2O + N-(2-Carboxy-3-Chlorophenyl)-Anthranilic Acid -> D-glucuronate + H+ + Tolfenamic Acid 4  (cytosol)
   Genes: 451756.6.1151_56.peg

167. N-(2-Methyl-3-Chloro-4-Metoxyphenyl)-Anthranilic Acid beta-glucuronidase (TLF_A_M9_GLCAASE)
   H2O + N-(2-Methyl-3-Chloro-4-Metoxyphenyl)-Anthranilic Acid -> D-glucuronate + H+ + Tolfenamic Acid 1X  (cytosol)
   Genes: 451756.6.1151_56.peg

168. Telmisartan Glucuronide beta-glucuronidase (TLMS_GLC_GLCAASE)
   H2O + Telmisartan Glucuronide -> D-glucuronate + H+ + Telmisartan  (cytosol)
   Genes: 451756.6.1151_56.peg

169. Tolcapone N-Acetyl Amino Glucuronide beta-glucuronidase (TOLCP_AC_GLC_GLCAASE)
   H2O + Tolcapone N-Acetyl Amino Glucuronide -> D-glucuronate + Tolcapone N-Acetyl Amino Metabolite  (cytosol)
   Genes: 451756.6.1151_56.peg

170. Tolcapone Amine Glucuronide beta-glucuronidase (TOLCP_AM_GLC_GLCAASE)
   H2O + Tolcapone Amine Glucuronide -> D-glucuronate + Tolcapone Amine Derivative  (cytosol)
   Genes: 451756.6.1151_56.peg

171. Tolcapone 3-Beta-D-Glucuronide beta-glucuronidase (TOLCP_GLC_GLCAASE)
   H2O + Tolcapone 3-Beta-D-Glucuronide -> D-glucuronate + Tolcapone  (cytosol)
   Genes: 451756.6.1151_56.peg

172. Tempol 1-O-Glucuronide And 4-O-Glucoside beta-glucuronidase (TPNO_1GLC_4G_GLCAASE)
   H2O + Tempol 1-O-Glucuronide And 4-O-Glucoside -> D-glucuronate + H+ + Tempol 4-O-Glucoside  (cytosol)
   Genes: 451756.6.1151_56.peg

173. Tempol 4-O-Glucuronide beta-glucuronidase (TPNO_4GLC_GLCAASE)
   H2O + Tempol 4-O-Glucuronide -> D-glucuronate + H+ + Tempol Hydroxylamine  (cytosol)
   Genes: 451756.6.1151_56.peg

174. thiomethyl-sulphoxide-acetaminophen-glucuronide beta-glucuronidase (TSACMGLUC_GLCAASE)
   H2O + thiomethyl-sulphoxide-acetaminophen-glucuronide -> D-glucuronate + thiomethyl-sulphoxide-conjugate-acetaminophen  (cytosol)
   Genes: 451756.6.1151_56.peg

175. Eltrombopag M3 (Glucuronide Conjugate) beta-glucuronidase (ELTR_M3_GLCAASE)
   2 S-Adenosyl-L-homocysteine + Eltrombopag M3 (Glucuronide Conjugate) + 4 H+ + 2 NADH -> 2 S-Adenosyl-L-methionine + D-glucuronate + 2 NAD+ + Sb-611855 (Intermediate Of M3)  (cytosol)
   Genes: 451756.6.1151_56.peg

176. glucuronide-conjugate of 3-methoxy-acetaminophen beta-glucuronidase (GLC3MEACP_GLCAASE)
   S-Adenosyl-L-methionine + glucuronide-conjugate of 3-methoxy-acetaminophen + H2O -> 3-methoxy-acetaminophen + S-Adenosyl-L-homocysteine + D-glucuronate + H+  (cytosol)
   Genes: 451756.6.1151_56.peg

Genes: 451756.6.1151_56.peg, 451756.6.1115.peg, 451756.6.772.peg, 451756.6.2134.peg, 451756.6.858_8.peg